One subsystem of KBase model GCF_000389635.1, a genome-scale metabolic model of Clostridium pasteurianum BC1: 3 reactions and 4 genes.
The model file names no subsystems; reactions are grouped by the subsystem or pathway that their identifiers have in BiGG, VMH, KEGG or MetaCyc, so a group may be only a fragment of its pathway.

- L-Aspartate + H+ => CO2 + beta-Alanine in the cytosol. L-aspartate 1-carboxy-lyase (beta-alanine-forming) (EC 4.1.1.11, 4.1.1.15), encoded by CLOPA_RS18740. KEGG R00489.
- NADH + 2 H+ + beta-Alanine <=> H2O + NAD + 3-Aminopropanal in the cytosol. 3-aminopropanal:NAD+ oxidoreductase (EC 1.2.1.-, 1.2.1.19, 1.2.1.3), encoded by CLOPA_RS18960 and CLOPA_RS18950. KEGG R00904.
- ATP + beta-Alanine + Pantoate => PPi + AMP + 2 H+ + PAN in the cytosol. (R)-Pantoate:beta-alanine ligase (AMP-forming) (EC 6.3.2.1), encoded by CLOPA_RS18735. KEGG R02473.

Subsystem: beta-Alanine metabolism